Valine, leucine and isoleucine biosynthesis in Macromonas bipunctata
Subsystem of 183670.0 (lanl/friendlyNets), a genome-scale metabolic model of Macromonas bipunctata. It holds 11 reactions and 8 genes.
The model file names no subsystems; reactions are grouped by the subsystem or pathway that their identifiers have in BiGG, VMH, KEGG or MetaCyc, so a group may be only a fragment of its pathway.

1. acetyl-CoA:3-methyl-2-oxobutanoate C-acetyltransferase (thioester-hydrolysing, carboxymethyl-forming), EC 2.3.3.13, 4.1.3.12
   H2O + Acetyl-CoA + 3-Methyl-2-oxobutanoate → 2-Isopropylmalate + CoA + H+  (cytosol)
   Genes: WP_101101641.1

2. 2-Isopropylmalate hydro-lyase, EC 4.2.1.33
   2-Isopropylmalate ⇌ H2O + 2-Isopropylmaleate  (cytosol)
   Genes: WP_101103433.1 or WP_101103395.1 or (WP_101103395.1 and WP_101103433.1)

3. 3-Isopropylmalate hydro-lyase, EC 4.2.1.33
   3-Isopropylmalate ⇌ 2-Isopropylmaleate + H2O  (cytosol)
   Genes: WP_101103433.1 or WP_101103395.1 or (WP_101103395.1 and WP_101103433.1)

4. (R)-2,3-Dihydroxy-3-methylpentanoate:NADP+ oxidoreductase (isomerizing), EC 1.1.1.86
   2,3-Dihydroxy-3-methylvalerate + NADP ⇌ (R)-3-Hydroxy-3-methyl-2-oxopentanoate + NADPH + H+  (cytosol)
   Genes: WP_101101637.1

5. 3-Isopropylmalate:NAD+ oxidoreductase, EC 1.1.1.85
   NAD + 3-Isopropylmalate ⇌ 2-isopropyl-3-oxosuccinate + NADH + H+  (cytosol)
   Genes: WP_101103396.1

6. 2-Oxo-4-methyl-3-carboxypentanoate decarboxylation
   H+ + 2-isopropyl-3-oxosuccinate → CO2 + 4MOP  (cytosol)

7. (R)-2,3-Dihydroxy-3-methylpentanoate hydro-lyase, EC 4.2.1.9
   2,3-Dihydroxy-3-methylvalerate → H2O + 3MOP  (cytosol)
   Genes: WP_101102595.1

8. (2R,3S)-3-methylmalate:NAD+ oxidoreductase, EC 1.1.1.85
   NADH + CO2 + 2-Oxobutyrate ⇌ D-erythro-3-Methylmalate + NAD  (cytosol)
   Genes: WP_101103396.1

9. (R)-2,3-Dihydroxy-3-methylbutanoate:NADP+ oxidoreductase (isomerizing), EC 1.1.1.86
   NADP + 2,3-Dihydroxy-isovalerate ⇌ 2-Oxo-3-hydroxyisovalerate + NADPH + H+  (cytosol)
   Genes: WP_101101637.1

10. pyruvate:2-oxobutanoate acetaldehydetransferase (decarboxylating), EC 2.2.1.6
   Pyruvate + H+ + 2-Oxobutyrate → 2-Aceto-2-hydroxybutanoate + CO2  (cytosol)
   Genes: WP_101101633.1 or WP_101101635.1

11. (S)-2-Aceto-2-hydroxybutanoate:NADP+ oxidoreductase (isomerizing), EC 1.1.1.86, 5.4.99.3
   2-Aceto-2-hydroxybutanoate → (R)-3-Hydroxy-3-methyl-2-oxopentanoate  (cytosol)